BiGGr 562_47714: Glyoxylate Metabolism
Organism: Escherichia coli (genome 562.47714)
5 reactions and 4 genes.
The model file names no subsystems; reactions are grouped by the subsystem or pathway that their identifiers have in BiGG, VMH, KEGG or MetaCyc, so a group may be only a fragment of its pathway.

1. glycerate kinase, EC 2.7.1.31
   ATP(4-) + D-glycerate → 3-phosphonato-D-glycerate(3-) + ADP(3-) + hydron  (cytosol)
   Genes: IGPJAEPD_00600

2. glyoxalate carboligase, EC 4.1.1.47
   2 glyoxylate + hydron → 2-hydroxy-3-oxopropanoate + CO2  (cytosol)
   Genes: IGPJAEPD_00594

3. Glycolate dehydrogenase (NAD), EC 1.1.1.26, 1.1.1.29, 1.1.1.79
   glyoxylate + hydron + NADH(2-) → glycolate + NAD(1-)  (cytosol)
   Genes: IGPJAEPD_03702 or IGPJAEPD_01184

4. Glycolate dehydrogenase (NADP), EC 1.1.1.79
   glyoxylate + hydron + NADPH(4-) → glycolate + NADP(3-)  (cytosol)
   Genes: IGPJAEPD_01184 or IGPJAEPD_03702

5. Dehydroglycine Hydratase
   dehydroglycinate + H2O + hydron → glyoxylate + ammonium  (cytosol)
   Genes: none (spontaneous)

Genes: IGPJAEPD_00594, IGPJAEPD_03702, IGPJAEPD_01184, IGPJAEPD_00600